One subsystem of iFX1172 (FengxuSysbio/eciFX1172), a genome-scale metabolic model of an organism or community that the file does not name: 62 reactions and 17 genes.
The model file names no subsystems; reactions are grouped by the subsystem or pathway that their identifiers have in BiGG, VMH, KEGG or MetaCyc, so a group may be only a fragment of its pathway.

1. 3-hydroxyacyl-[acyl-carrier-protein] dehydratase (n-C10:0), EC 4.2.1.59
   (R)-3-Hydroxydecanoyl-[acyl-carrier protein] → H2O + trans-Dec-2-enoyl-[acyl-carrier protein]  (cytoplasm)
   Note: Included from gap-filling with RAVEN

2. enoyl-[acyl-carrier-protein] reductase (NADH) (n-C10:0), EC 1.3.1.9
   H+ + NADH + trans-Dec-2-enoyl-[acyl-carrier protein] → Decanoyl-[acp] + NAD+  (cytoplasm)
   Genes: GA0070618_4137
   Note: Included by getModelFromHomology

3. enoyl-[acyl-carrier-protein] reductase (NADPH) (n-C10:0), EC 1.3.1.10
   H+ + NADPH + trans-Dec-2-enoyl-[acyl-carrier protein] → Decanoyl-[acp] + NADP+  (cytoplasm)
   Genes: GA0070618_4137
   Note: Included by getModelFromHomology

4. trans-2-decenoyl-ACP isomerase
   trans-Dec-2-enoyl-[acyl-carrier protein] → cis-dec-3-enoyl-[acyl-carrier protein] (n-C10:1)  (cytoplasm)
   Note: Included from gap-filling with RAVEN

5. 3-hydroxyacyl-[acyl-carrier-protein] dehydratase (n-C12:0), EC 4.2.1.59
   (R)-3-Hydroxydodecanoyl-[acyl-carrier protein] → H2O + trans-Dodec-2-enoyl-[acyl-carrier protein]  (cytoplasm)
   Note: Included from gap-filling with RAVEN

6. enoyl-[acyl-carrier-protein] reductase (NADH) (n-C12:0), EC 1.3.1.9
   H+ + NADH + trans-Dodec-2-enoyl-[acyl-carrier protein] → Dodecanoyl-[acyl-carrier protein] + NAD+  (cytoplasm)
   Genes: GA0070618_4137
   Note: Included by getModelFromHomology

7. enoyl-[acyl-carrier-protein] reductase (NADPH) (n-C12:0), EC 1.3.1.10
   H+ + NADPH + trans-Dodec-2-enoyl-[acyl-carrier protein] → Dodecanoyl-[acyl-carrier protein] + NADP+  (cytoplasm)
   Genes: GA0070618_4137
   Note: Included by getModelFromHomology

8. 3-hydroxyacyl-[acyl-carrier-protein] dehydratase (n-C12:1), EC 4.2.1.58
   (R)-3-hydroxy-cis-dodec-5-enoyl-[acyl-carrier protein] → H2O + trans-3-cis-5-dodecenoyl-[acyl-carrier protein]  (cytoplasm)
   Note: Included from gap-filling with RAVEN

9. enoyl-[acyl-carrier-protein] reductase (NADH) (n-C12:1), EC 1.3.1.9
   H+ + NADH + trans-3-cis-5-dodecenoyl-[acyl-carrier protein] → cis-dodec-5-enoyl-[acyl-carrier protein] (n-C12:1) + NAD+  (cytoplasm)
   Genes: GA0070618_4137
   Note: Included by getModelFromHomology

10. enoyl-[acyl-carrier-protein] reductase (NADPH) (n-C12:1), EC 1.3.1.10
   H+ + NADPH + trans-3-cis-5-dodecenoyl-[acyl-carrier protein] → cis-dodec-5-enoyl-[acyl-carrier protein] (n-C12:1) + NADP+  (cytoplasm)
   Genes: GA0070618_4137
   Note: Included by getModelFromHomology

11. 3-hydroxyacyl-[acyl-carrier-protein] dehydratase (n-C14:0), EC 4.2.1.59
   (R)-3-Hydroxytetradecanoyl-[acyl-carrier protein] → H2O + trans-Tetradec-2-enoyl-[acyl-carrier protein]  (cytoplasm)
   Note: Included from gap-filling with RAVEN

12. enoyl-[acyl-carrier-protein] reductase (NADH) (n-C14:0), EC 1.3.1.9
   H+ + NADH + trans-Tetradec-2-enoyl-[acyl-carrier protein] → Tetradecanoyl-[acp] + NAD+  (cytoplasm)
   Genes: GA0070618_4137
   Note: Included by getModelFromHomology

13. enoyl-[acyl-carrier-protein] reductase (NADPH) (n-C14:0), EC 1.3.1.10
   H+ + NADPH + trans-Tetradec-2-enoyl-[acyl-carrier protein] → Tetradecanoyl-[acp] + NADP+  (cytoplasm)
   Genes: GA0070618_4137
   Note: Included by getModelFromHomology

14. 3-hydroxyacyl-[acyl-carrier-protein] dehydratase (n-C14:1), EC 4.2.1.58
   (R)-3-hydroxy-cis-myristol-7-eoyl-[acyl-carrier protein] → H2O + trans-3-cis-7-myristoleoyl-[acyl-carrier protein]  (cytoplasm)
   Note: Included from gap-filling with RAVEN

15. enoyl-[acyl-carrier-protein] reductase (NADH) (n-C14:1), EC 1.3.1.9
   H+ + NADH + trans-3-cis-7-myristoleoyl-[acyl-carrier protein] → NAD+ + cis-tetradec-7-enoyl-[acyl-carrier protein] (n-C14:1)  (cytoplasm)
   Genes: GA0070618_4137
   Note: Included by getModelFromHomology

16. enoyl-[acyl-carrier-protein] reductase (NADPH) (n-C14:1), EC 1.3.1.10
   H+ + NADPH + trans-3-cis-7-myristoleoyl-[acyl-carrier protein] → NADP+ + cis-tetradec-7-enoyl-[acyl-carrier protein] (n-C14:1)  (cytoplasm)
   Genes: GA0070618_4137
   Note: Included by getModelFromHomology

17. 3-hydroxyacyl-[acyl-carrier-protein] dehydratase (n-C16:0), EC 4.2.1.59
   R-3-hydroxypalmitoyl-[acyl-carrier protein] → H2O + trans-Hexadec-2-enoyl-[acyl-carrier protein]  (cytoplasm)
   Note: Included from gap-filling with RAVEN

18. enoyl-[acyl-carrier-protein] reductase (NADH) (n-C16:0), EC 1.3.1.9
   H+ + NADH + trans-Hexadec-2-enoyl-[acyl-carrier protein] → NAD+ + Hexadecanoyl-[acp]  (cytoplasm)
   Genes: GA0070618_4137
   Note: Included by getModelFromHomology

19. enoyl-[acyl-carrier-protein] reductase (NADPH) (n-C16:0), EC 1.3.1.10
   H+ + NADPH + trans-Hexadec-2-enoyl-[acyl-carrier protein] → NADP+ + Hexadecanoyl-[acp]  (cytoplasm)
   Genes: GA0070618_4137
   Note: Included by getModelFromHomology

20. 3-hydroxyacyl-[acyl-carrier-protein] dehydratase (n-C16:1), EC 4.2.1.58
   (R)-3-hydroxy-cis-palm-9-eoyl-[acyl-carrier protein] → H2O + trans-3-cis-9-palmitoleoyl-[acyl-carrier protein]  (cytoplasm)
   Note: Included from gap-filling with RAVEN

21. enoyl-[acyl-carrier-protein] reductase (NADH) (n-C16:1), EC 1.3.1.9
   H+ + NADH + trans-3-cis-9-palmitoleoyl-[acyl-carrier protein] → cis-hexadec-9-enoyl-[acyl-carrier protein] (n-C16:1) + NAD+  (cytoplasm)
   Genes: GA0070618_4137
   Note: Included by getModelFromHomology

22. enoyl-[acyl-carrier-protein] reductase (NADPH) (n-C16:1), EC 1.3.1.10
   H+ + NADPH + trans-3-cis-9-palmitoleoyl-[acyl-carrier protein] → cis-hexadec-9-enoyl-[acyl-carrier protein] (n-C16:1) + NADP+  (cytoplasm)
   Genes: GA0070618_4137
   Note: Included by getModelFromHomology

23. 3-hydroxyacyl-[acyl-carrier-protein] dehydratase (n-C18:1), EC 4.2.1.58
   (R)-3-hydroxy-cis-vacc-11-enoyl-[acyl-carrier protein] → H2O + trans-3-cis-11-vacceoyl-[acyl-carrier protein]  (cytoplasm)
   Note: Added via addRxnsGenesMets()

24. enoyl-[acyl-carrier-protein] reductase (NADH) (n-C18:1), EC 1.3.1.9
   H+ + NADH + trans-3-cis-11-vacceoyl-[acyl-carrier protein] → NAD+ + cis-octadec-11-enoyl-[acyl-carrier protein] (n-C18:1)  (cytoplasm)
   Genes: GA0070618_4137
   Note: Included by getModelFromHomology

25. enoyl-[acyl-carrier-protein] reductase (NADPH) (n-C18:1), EC 1.3.1.10
   H+ + NADPH + trans-3-cis-11-vacceoyl-[acyl-carrier protein] → NADP+ + cis-octadec-11-enoyl-[acyl-carrier protein] (n-C18:1)  (cytoplasm)
   Genes: GA0070618_4137
   Note: Included by getModelFromHomology

26. 3-hydroxyacyl-[acyl-carrier-protein] dehydratase (n-C6:0), EC 4.2.1.59
   (R)-3-Hydroxyhexanoyl-[acyl-carrier protein] → H2O + trans-Hex-2-enoyl-[acyl-carrier protein]  (cytoplasm)
   Note: Included from gap-filling with RAVEN

27. enoyl-[acyl-carrier-protein] reductase (NADH) (n-C6:0), EC 1.3.1.9
   H+ + NADH + trans-Hex-2-enoyl-[acyl-carrier protein] → Hexanoyl-ACP (n-C6:0ACP) + NAD+  (cytoplasm)
   Genes: GA0070618_4137
   Note: Included by getModelFromHomology

28. enoyl-[acyl-carrier-protein] reductase (NADPH) (n-C6:0), EC 1.3.1.10
   H+ + NADPH + trans-Hex-2-enoyl-[acyl-carrier protein] → Hexanoyl-ACP (n-C6:0ACP) + NADP+  (cytoplasm)
   Genes: GA0070618_4137
   Note: Included by getModelFromHomology

29. 3-hydroxyacyl-[acyl-carrier-protein] dehydratase (n-C8:0), EC 4.2.1.59
   (R)-3-Hydroxyoctanoyl-[acyl-carrier protein] → H2O + trans-Oct-2-enoyl-[acyl-carrier protein]  (cytoplasm)
   Note: Included from gap-filling with RAVEN

30. enoyl-[acyl-carrier-protein] reductase (NADH) (n-C8:0), EC 1.3.1.9
   H+ + NADH + trans-Oct-2-enoyl-[acyl-carrier protein] → NAD+ + Octanoyl-ACP (n-C8:0ACP)  (cytoplasm)
   Genes: GA0070618_4137
   Note: Included by getModelFromHomology

31. enoyl-[acyl-carrier-protein] reductase (NADPH) (n-C8:0), EC 1.3.1.10
   H+ + NADPH + trans-Oct-2-enoyl-[acyl-carrier protein] → NADP+ + Octanoyl-ACP (n-C8:0ACP)  (cytoplasm)
   Genes: GA0070618_4137
   Note: Included by getModelFromHomology

32. D-alanine-D-alanine ligase, EC 6.3.2.4
   2 D-Alanine + ATP → ADP + D-Alanyl-D-alanine + H+ + Phosphate  (cytoplasm)
   Genes: GA0070618_0571
   Note: Included by getModelFromHomology

33. UDP-N-acetylmuramoyl-L-alanyl-D-glutamyl-meso-2,6-diaminopimeloyl-D-alanyl-D-alanine synthetase, EC 6.3.2.10
   D-Alanyl-D-alanine + ATP + UDP-N-acetylmuramoyl-L-alanyl-D-gamma-glutamyl-meso-2,6-diaminopimelate → ADP + H+ + Phosphate + UDP-N-acetylmuramoyl-L-alanyl-D-glutamyl-meso-2,6-diaminopimeloyl-D-alanyl-D-alanine  (cytoplasm)
   Genes: GA0070618_3899
   Note: Included by getModelFromHomology

34. phospho-N-acetylmuramoyl-pentapeptide-transferase (meso-2,6-diaminopimelate), EC 2.7.8.13
   Undecaprenyl phosphate + UDP-N-acetylmuramoyl-L-alanyl-D-glutamyl-meso-2,6-diaminopimeloyl-D-alanyl-D-alanine → Undecaprenyl-diphospho-N-acetylmuramoyl-L-alanyl-D-glutamyl-meso-2,6-diaminopimeloyl-D-alanyl-D-alanine + UMP  (cytoplasm)
   Genes: GA0070618_3900
   Note: Included by getModelFromHomology

35. UDP-N-acetylglucosamine-N-acetylmuramyl-(pentapeptide)pyrophosphoryl-undecaprenol N-acetylglucosamine transferase, EC 2.4.1.227
   UDP-N-acetyl-D-glucosamine + Undecaprenyl-diphospho-N-acetylmuramoyl-L-alanyl-D-glutamyl-meso-2,6-diaminopimeloyl-D-alanyl-D-alanine → H+ + Undecaprenyl-diphospho-N-acetylmuramoyl-(N-acetylglucosamine)-L-ala-D-glu-meso-2,6-diaminopimeloyl-D-ala-D-ala + UDP  (cytoplasm)
   Genes: GA0070618_3902
   Note: Included by getModelFromHomology

36. enoyl-[acyl-carrier-protein] reductase (NADH) (n-C18:0), EC 1.3.1.9
   H+ + NADH + trans-octadec-2-enoyl-[acyl-carrier protein] → NAD+ + Octadecanoyl-ACP (n-C18:0ACP)  (cytoplasm)
   Genes: GA0070618_4137
   Note: Included by getModelFromHomology

37. enoyl-[acyl-carrier-protein] reductase (NADPH) (n-C18:0), EC 1.3.1.10
   H+ + NADPH + trans-octadec-2-enoyl-[acyl-carrier protein] → NADP+ + Octadecanoyl-ACP (n-C18:0ACP)  (cytoplasm)
   Genes: GA0070618_4137
   Note: Included by getModelFromHomology

38. enoyl-[acyl-carrier-protein] reductase (NADH) (n-C4:0), EC 1.3.1.9
   But-2-enoyl-[acyl-carrier protein] + H+ + NADH → Butyryl-ACP (n-C4:0ACP) + NAD+  (cytoplasm)
   Genes: GA0070618_4137
   Note: Included by getModelFromHomology

39. enoyl-[acyl-carrier-protein] reductase (NADPH) (n-C4:0), EC 1.3.1.10
   But-2-enoyl-[acyl-carrier protein] + H+ + NADPH → Butyryl-ACP (n-C4:0ACP) + NADP+  (cytoplasm)
   Genes: GA0070618_4137
   Note: Included by getModelFromHomology

40. fatty-acid-CoA thioesterase (decanoate), EC 3.1.2.2
   Decanoyl-CoA (n-C10:0CoA) + H2O → CoA + Decanoate (n-C10:0) + H+  (cytoplasm)
   Genes: GA0070618_3987
   Note: Included by getModelFromHomology

41. fatty-acid-CoA thioesterase (dodecanoate), EC 3.1.2.2
   Dodecanoyl-CoA (n-C12:0CoA) + H2O → CoA + Dodecanoate (n-C12:0) + H+  (cytoplasm)
   Genes: GA0070618_3987
   Note: Included by getModelFromHomology

42. fatty-acid-CoA thioesterase (tetradecanoate), EC 3.1.2.2
   H2O + Tetradecanoyl-CoA (n-C14:0CoA) → CoA + H+ + tetradecanoate (n-C14:0)  (cytoplasm)
   Genes: GA0070618_3987
   Note: Included by getModelFromHomology

43. fatty-acid-CoA thioesterase (tetradecenoate)
   H2O + Tetradecenoyl-CoA (n-C14:1CoA) → CoA + H+ + tetradecenoate (n-C14:1)  (cytoplasm)
   Genes: GA0070618_3987
   Note: Included by getModelFromHomology

44. fatty-acid-CoA thioesterase (hexadecanoate), EC 3.1.2.22
   H2O + Palmitoyl-CoA (n-C16:0CoA) → CoA + H+ + Hexadecanoate (n-C16:0)  (cytoplasm)
   Genes: GA0070618_3987
   Note: Included by getModelFromHomology

45. fatty-acid-CoA thioesterase (hexadecenoate)
   H2O + Hexadecenoyl-CoA (n-C16:1CoA) → CoA + H+ + Hexadecenoate (n-C16:1)  (cytoplasm)
   Genes: GA0070618_3987
   Note: Included by getModelFromHomology

46. fatty-acid-CoA thioesterase (octadecanoate), EC 4.2.1.58
   H2O + Stearoyl-CoA (n-C18:0CoA) → CoA + H+ + octadecanoate (n-C18:0)  (cytoplasm)
   Genes: GA0070618_3987
   Note: Included by getModelFromHomology

47. fatty-acid-CoA thioesterase (octadecenoate)
   H2O + Octadecenoyl-CoA (n-C18:1CoA) → CoA + H+ + octadecenoate (n-C18:1)  (cytoplasm)
   Genes: GA0070618_3987
   Note: Included by getModelFromHomology

48. fatty-acid-CoA thioesterase (hexanoate)
   H2O + Hexanoyl-CoA (n-C6:0CoA) → CoA + H+ + Hexanoate (n-C6:0)  (cytoplasm)
   Genes: GA0070618_3987
   Note: Included by getModelFromHomology

49. fatty-acid-CoA thioesterase (octanoate)
   H2O + Octanoyl-CoA (n-C8:0CoA) → CoA + H+ + octanoate (n-C8:0)  (cytoplasm)
   Genes: GA0070618_3987
   Note: Included by getModelFromHomology

50. glucosamine-1-phosphate N-acetyltransferase, EC 2.3.1.157
   Acetyl-CoA + D-Glucosamine 1-phosphate → N-Acetyl-D-glucosamine 1-phosphate + CoA + H+  (cytoplasm)
   Genes: GA0070618_1239
   Note: Included by getModelFromHomology

51. UDP-N-acetylglucosamine diphosphorylase, EC 2.7.7.23
   N-Acetyl-D-glucosamine 1-phosphate + H+ + UTP → Diphosphate + UDP-N-acetyl-D-glucosamine  (cytoplasm)
   Genes: GA0070618_1239
   Note: Included by getModelFromHomology

52. UDP-N-acetylglucosamine 2-epimerase, EC 5.1.3.14
   UDP-N-acetyl-D-glucosamine → UDP-N-acetyl-D-mannosamine  (cytoplasm)
   Note: Included from gap-filling with RAVEN

53. UDP-N-acetylglucosamine 1-carboxyvinyltransferase, EC 2.5.1.7
   Phosphoenolpyruvate + UDP-N-acetyl-D-glucosamine → Phosphate + UDP-N-acetyl-3-O-(1-carboxyvinyl)-D-glucosamine  (cytoplasm)
   Genes: GA0070618_3788
   Note: Included by getModelFromHomology

54. UDP-N-acetylenolpyruvoylglucosamine reductase, EC 1.3.1.98
   H+ + NADPH + UDP-N-acetyl-3-O-(1-carboxyvinyl)-D-glucosamine → NADP+ + UDP-N-acetylmuramate  (cytoplasm)
   Genes: GA0070618_2677
   Note: Included by getModelFromHomology

55. UDP-N-acetylmuramoyl-L-alanine synthetase, EC 6.3.2.8
   L-Alanine + ATP + UDP-N-acetylmuramate → ADP + H+ + Phosphate + UDP-N-acetylmuramoyl-L-alanine  (cytoplasm)
   Genes: GA0070618_3903
   Note: Included by getModelFromHomology

56. UTP-glucose-1-phosphate uridylyltransferase (irreversible), EC 2.7.7.9
   D-Glucose 1-phosphate + H+ + UTP → Diphosphate + UDPglucose  (cytoplasm)
   Genes: GA0070618_1275
   Note: Included by getModelFromHomology

57. UDPglucose 6-dehydrogenase, EC 1.1.1.22
   H2O + 2 NAD+ + UDPglucose → 3 H+ + 2 NADH + UDP-D-glucuronate  (cytoplasm)
   Genes: GA0070618_1019
   Note: Included by getModelFromHomology

58. glutamine-fructose-6-phosphate transaminase, EC 2.6.1.16
   D-Fructose 6-phosphate + L-Glutamine → D-Glucosamine 6-phosphate + L-Glutamate  (cytoplasm)
   Genes: GA0070618_2907
   Note: Included by getModelFromHomology

59. GDP-mannose 4,6-dehydratase, EC 4.2.1.47
   GDP-D-mannose → GDP-4-dehydro-6-deoxy-D-mannose + H2O  (cytoplasm)
   Genes: GA0070618_1224
   Note: Included by getModelFromHomology

60. myo-inositol 1-phosphatase, EC 3.1.3.25
   H2O + 1D-myo-Inositol 1-phosphate → myo-Inositol + Phosphate  (cytoplasm)
   Genes: GA0070618_1269
   Note: Included by getModelFromHomology

61. phosphoglucosamine mutase, EC 5.4.2.10
   D-Glucosamine 1-phosphate → D-Glucosamine 6-phosphate  (cytoplasm)
   Genes: GA0070618_2905
   Note: Included by getModelFromHomology

62. UDP-N-acetylmuramoyl-L-alanyl-D-glutamyl-meso-2,6-diaminopimelate synthetase, EC 6.3.2.13
   meso-2,6-Diaminoheptanedioate + ATP + UDP-N-acetylmuramoyl-L-alanyl-D-glutamate → ADP + H+ + Phosphate + UDP-N-acetylmuramoyl-L-alanyl-D-gamma-glutamyl-meso-2,6-diaminopimelate  (cytoplasm)
   Genes: GA0070618_3898
   Note: Included by getModelFromHomology

Subsystem: Cell Envelope Biosynthesis